One subsystem of EMBL GEMs Gemmatimonas aurantiaca T 27, a genome-scale metabolic model of Gemmatimonas aurantiaca T 27: 54 reactions and 21 genes.
The model file names no subsystems; reactions are grouped by the subsystem or pathway that their identifiers have in BiGG, VMH, KEGG or MetaCyc, so a group may be only a fragment of its pathway.

- D-Arabinose 5-phosphate + H2O + Phosphoenolpyruvate → 3-Deoxy-D-manno-octulosonate 8-phosphate + Phosphate in the cytosol. 3-deoxy -D-manno-octulosonic -acid 8-phosphate synthase (EC 2.5.1.55), encoded by WP_041266255.1.
- H2O + 3-Deoxy-D-manno-octulosonate 8-phosphate → 3-Deoxy-D-manno-2-octulosonate + Phosphate in the cytosol. 3-deoxy-manno-octulosonate-8-phosphatase (EC 3.1.3.45), encoded by WP_041266254.1.
- CTP + 3-Deoxy-D-manno-2-octulosonate → CMP-3-deoxy-D-manno-octulosonate + Diphosphate in the cytosol. 3-deoxy-manno-octulosonate cytidylyltransferase (EC 2.7.7.38), encoded by WP_012683114.1.
- CMP-3-deoxy-D-manno-octulosonate + 2,3,2'3'-Tetrakis(beta-hydroxymyristoyl)-D-glucosaminyl-1,6-beta-D-glucosamine 1,4'-bisphosphate → CMP + H+ + KDO-lipid IV(A) in the cytosol. 3-deoxy-D-manno-octulosonic acid transferase (EC 2.4.99.12), encoded by WP_083765430.1.
- CMP-3-deoxy-D-manno-octulosonate + KDO-lipid IV(A) → CMP + H+ + KDO(2)-lipid IV(A) in the cytosol. 3-deoxy-D-manno-octulosonic acid transferase (EC 2.4.99.13), encoded by WP_083765430.1.
- Dodecanoyl-ACP (n-C12:0ACP) + KDO(2)-lipid IV(A) → Acyl carrier protein + KDO(2)-lipid IV(A) with laurate in the cytosol. Endotoxin Synthesis (lauroyl transferase) (EC 2.3.1.241), encoded by WP_012683584.1.
- (R)-3-Hydroxytetradecanoyl-[acyl-carrier protein] + UDP-N-acetyl-D-glucosamine ⇌ Acyl carrier protein + UDP-3-O-(3-hydroxytetradecanoyl)-N-acetylglucosamine in the cytosol. UDP-N-acetylglucosamine acyltransferase (EC 2.3.1.129), encoded by WP_012683078.1.
- (R)-3-Hydroxytetradecanoyl-[acyl-carrier protein] + UDP-2-N-acetylglucose-2,3-diamine ⇌ Acyl carrier protein + H+ + UDP-3-N-(3-hydroxytetradecanoyl)-2-N-acetylglucosediamine in the cytosol. UDP-2-N-acetylglucose-2,3-diamine acyltransferase, encoded by WP_012683078.1.
- H2O + UDP-3-N-(3-hydroxytetradecanoyl)-2-N-acetylglucosediamine → Acetate + UDP-3-N-(3-hydroxytetradecanoyl)-glucose-2,3-diamine in the cytosol. UDP-3-N-2-N-acetylglucosediamine deacetylase, no gene assigned.
- (R)-3-Hydroxytetradecanoyl-[acyl-carrier protein] + UDP-3-N-(3-hydroxytetradecanoyl)-glucose-2,3-diamine → Acyl carrier protein + H+ + UDP-2,3-bis(3-hydroxytetradecanoyl)glucosediamine in the cytosol. UDP-3-N-(3-hydroxymyristoyl)glucosediamine 2-N-acyltransferase, encoded by WP_012683076.1.
- 2,3-Bis(3-hydroxytetradecanoyl)-beta-D-glucosediamine 1-phosphate + UDP-2,3-bis(3-hydroxytetradecanoyl)glucosediamine → H+ + UDP + Lipid A Disaccharide (glucosediaminyl) in the cytosol. Lipid A disaccaride synthase (glucosediaminyl), encoded by WP_041265388.1.
- ATP + Lipid A Disaccharide (glucosediaminyl) → ADP + H+ + 2,3,2'3'-Tetrakis(beta-hydroxymyristoyl)-D-glucosaminyl-1,6-beta-D-glucosediaminyl 1,4'-bisphosphate in the cytosol. Tetraacyldisaccharide 4'kinase (glucosediaminyl), encoded by WP_012683082.1.
- CMP-3-deoxy-D-manno-octulosonate + 2,3,2'3'-Tetrakis(beta-hydroxymyristoyl)-D-glucosaminyl-1,6-beta-D-glucosediaminyl 1,4'-bisphosphate → CMP + H+ + KDO-lipid IV(A) (glucosediaminyl) in the cytosol. 3-deoxy-D-manno-octulosonic acid transferase (glucosediaminyl), encoded by WP_083765430.1.
- CMP-3-deoxy-D-manno-octulosonate + KDO-lipid IV(A) (glucosediaminyl) → CMP + H+ + KDO(2)-lipid IV(A) (glucosediaminyl) in the cytosol. 3-deoxy-D-manno-octulosonic acid transferase (glucosediaminyl), encoded by WP_083765430.1.
- Dodecanoyl-ACP (n-C12:0ACP) + KDO(2)-lipid IV(A) (glucosediaminyl) → Acyl carrier protein + KDO(2)-lipid IV(A) with laurate (glucosediaminyl) in the cytosol. Endotoxin Synthesis (lauroyl transferase) (glucosediaminyl), encoded by WP_012683584.1.
- Myristoyl-ACP (n-C14:0ACP) + KDO(2)-lipid IV(A) with laurate (glucosediaminyl) → Acyl carrier protein + KDO(2)-lipid (A) (glucosediaminyl) in the cytosol. Endotoxin Synthesis (myristoyl transferase) (glucosediaminyl), no gene assigned.
- ADP-L-glycero-D-manno-heptose + KDO(2)-lipid (A) (glucosediaminyl) → ADP + H+ + Heptosyl-kdo2-lipidA (glucosediaminyl) in the cytosol. Heptosyltransferase I (LPS core synthesis) (glucosediaminyl), encoded by WP_015894230.1.
- ADP-L-glycero-D-manno-heptose + Heptosyl-kdo2-lipidA (glucosediaminyl) → ADP + H+ + Heptosyl-heptosyl-kdo2-lipidA (glucosediaminyl) in the cytosol. Heptosyltransferase II (LPS core synthesis) (glucosediaminyl), encoded by WP_012683642.1.
- UDPglucose + Heptosyl-heptosyl-kdo2-lipidA (glucosediaminyl) → H+ + UDP + Glucosyl-heptosyl-heptosyl-kdo2-lipidA (glucosediamine) in the cytosol. Glucosyltransferase (LPS core synthesis) (glucosediamine) (glucosyl-(1->4Hep1)-heptosyl-(1->3)-heptosyl-(1->5)-kdo2-lipidA), encoded by WP_015894932.1.
- ADP-L-glycero-D-manno-heptose + Glucosyl-heptosyl-heptosyl-kdo2-lipidA (glucosediamine) → ADP + H+ + Heptosyl-glucosyl-heptosyl-heptosyl-kdo2-lipidA (glucosediamine) in the cytosol. Heptosyltransferase (LPS core synthesis) (glucosediamine) (heptosyl-(1->3Hep2)-glucosyl-(1->4Hep1)-heptosyl-(1->3)-heptosyl-(1->5)-kdo2-lipidA), no gene assigned.
- ATP [cytosol] + H2O [cytosol] + Heptosyl-glucosyl-heptosyl-heptosyl-kdo2-lipidA (glucosediamine) [cytosol] → ADP [cytosol] + H+ [cytosol] + Phosphate [cytosol] + Heptosyl-glucosyl-heptosyl-heptosyl-kdo2-lipidA (glucosediamine) [periplasm]. Geobacter metallireucens modelified lipid A transport via ABC system (periplasm), encoded by WP_012682128.1.
- Undecaprenyl phosphate-4-amino-4-deoxy-L-arabinose + Heptosyl-glucosyl-heptosyl-heptosyl-kdo2-lipidA (glucosediamine) → Undecaprenyl phosphate + 4-Amino-4-deoxy-L-arabinose modified core oligosaccharide lipid A (G. metallireducens, variant 2) in the periplasm. 4-amino-4-deoxy-L-arabinotransferase (LPS lipid A modification, periplasmic face of membrane)), no gene assigned.
- ATP [cytosol] + H2O [cytosol] + 4-Amino-4-deoxy-L-arabinose modified core oligosaccharide lipid A (G. metallireducens, variant 2) [periplasm] → ADP [cytosol] + H+ [cytosol] + Phosphate [cytosol] + 4-Amino-4-deoxy-L-arabinose modified core oligosaccharide lipid A (G. metallireducens, variant 2) [extracellular space]. G. metallireducens core lipid A transport via ABC system (periplasm to extracellular), no gene assigned.
- Undecaprenyl phosphate [periplasm] → Undecaprenyl phosphate [cytosol]. Undecaprenyl phosphate transport (cytoplasm to periplasm), no gene assigned.
- H2O + UDP-2,3-bis(3-hydroxytetradecanoyl)glucosediamine → 2 H+ + UMP + 2,3-Bis(3-hydroxytetradecanoyl)-beta-D-glucosediamine 1-phosphate in the cytosol. UDP-N-2,N-3-di-(3-hydroxyacyl)glucosediamine pyrophosphatase, no gene assigned.
- H2O + UDP-3-O-(3-hydroxytetradecanoyl)-N-acetylglucosamine → Acetate + UDP-3-O-(3-hydroxytetradecanoyl)-D-glucosamine in the cytosol. UDP-3-O-acetylglucosamine deacetylase (EC 3.5.1.108), encoded by WP_012683077.1.
- (R)-3-Hydroxytetradecanoyl-[acyl-carrier protein] + UDP-3-O-(3-hydroxytetradecanoyl)-D-glucosamine → Acyl carrier protein + H+ + UDP-2,3-bis(3-hydroxytetradecanoyl)glucosamine in the cytosol. UDP-3-O-(3-hydroxymyristoyl)glucosamine acyltransferase (EC 2.3.1.191), encoded by WP_012683076.1.
- 2,3-Bis(3-hydroxytetradecanoyl)-beta-D-glucosaminyl 1-phosphate + UDP-2,3-bis(3-hydroxytetradecanoyl)glucosamine → H+ + Lipid A Disaccharide + UDP in the cytosol. Lipid A disaccaride synthase (EC 2.4.1.182), encoded by WP_041265388.1.
- ATP + Lipid A Disaccharide → ADP + H+ + 2,3,2'3'-Tetrakis(beta-hydroxymyristoyl)-D-glucosaminyl-1,6-beta-D-glucosamine 1,4'-bisphosphate in the cytosol. Tetraacyldisaccharide 4'kinase (EC 2.7.1.130), encoded by WP_012683082.1.
- H2O + UDP-2,3-bis(3-hydroxytetradecanoyl)glucosamine → 2 H+ + 2,3-Bis(3-hydroxytetradecanoyl)-beta-D-glucosaminyl 1-phosphate + UMP in the cytosol. UDP-sugar hydrolase (EC 3.6.1.54), encoded by WP_012683054.1.
- KDO(2)-lipid IV(A) with laurate + Myristoyl-ACP (n-C14:0ACP) → Acyl carrier protein + KDO(2)-lipid (A) in the cytosol. Endotoxin Synthesis (myristoyl transferase) (EC 2.3.1.243), no gene assigned.
- ADP-L-glycero-D-manno-heptose + KDO(2)-lipid (A) → ADP + H+ + Heptosyl-kdo2-lipidA in the cytosol. Heptosyltransferase I (LPS core synthesis) (EC 2.4), encoded by WP_015894230.1.
- ADP-L-glycero-D-manno-heptose + Heptosyl-kdo2-lipidA → ADP + H+ + Heptosyl-heptosyl-kdo2-lipidA in the cytosol. Heptosyltransferase II (LPS core synthesis) (EC 2), encoded by WP_012683642.1.
- Heptosyl-heptosyl-kdo2-lipidA + UDPglucose → H+ + UDP + Glucosyl-heptosyl-heptosyl-kdo2-lipidA in the cytosol. Glucosyltransferase (LPS core synthesis) (glucosyl-(1->4Hep1)-heptosyl-(1->3)-heptosyl-(1->5)-kdo2-lipidA), encoded by WP_015894932.1.
- ADP-L-glycero-D-manno-heptose + Glucosyl-heptosyl-heptosyl-kdo2-lipidA → ADP + H+ + Heptosyl-glucosyl-heptosyl-heptosyl-kdo2-lipidA in the cytosol. Heptosyltransferase (LPS core synthesis) (heptosyl-(1->3Hep2)-glucosyl-(1->4Hep1)-heptosyl-(1->3)-heptosyl-(1->5)-kdo2-lipidA), no gene assigned.
- ATP [cytosol] + H2O [cytosol] + Heptosyl-glucosyl-heptosyl-heptosyl-kdo2-lipidA [cytosol] → ADP [cytosol] + H+ [cytosol] + Phosphate [cytosol] + Heptosyl-glucosyl-heptosyl-heptosyl-kdo2-lipidA [periplasm]. Geobacter metallireucens modelified lipid A transport via ABC system (periplasm), encoded by WP_012682128.1.
- Undecaprenyl phosphate-4-amino-4-deoxy-L-arabinose + Heptosyl-glucosyl-heptosyl-heptosyl-kdo2-lipidA → Undecaprenyl phosphate + 4-Amino-4-deoxy-L-arabinose modified core oligosaccharide lipid A (G. metallireducens, variant 1) in the periplasm. 4-amino-4-deoxy-L-arabinotransferase (LPS lipid A modification, periplasmic face of membrane)), no gene assigned.
- ATP [cytosol] + H2O [cytosol] + 4-Amino-4-deoxy-L-arabinose modified core oligosaccharide lipid A (G. metallireducens, variant 1) [periplasm] → ADP [cytosol] + H+ [cytosol] + Phosphate [cytosol] + 4-Amino-4-deoxy-L-arabinose modified core oligosaccharide lipid A (G. metallireducens, variant 1) [extracellular space]. G. metallireducens core lipid A transport via ABC system (periplasm to extracellular), no gene assigned.
- ATP [cytosol] + H2O [cytosol] + KDO(2)-lipid (A) [cytosol] → ADP [cytosol] + H+ [cytosol] + Phosphate [cytosol] + KDO(2)-lipid (A) [periplasm]. Lipid A transport via ABC system (periplasm), encoded by WP_012682128.1.
- KDO(2)-lipid (A) [periplasm] → KDO(2)-lipid (A) [extracellular space]. Lipid A transport via vector (periplasm to extracellular), no gene assigned.
- Cis-hexadec-9-enoyl-[acyl-carrier protein] (n-C16:1) + KDO(2)-lipid IV(A) → Acyl carrier protein + KDO(2)-lipid IV(A) with palmitoleoyl in the cytosol. Endotoxin Synthesis (palmitoleoyl ACP), encoded by WP_012683584.1.
- KDO(2)-lipid IV(A) with palmitoleoyl + Myristoyl-ACP (n-C14:0ACP) → Acyl carrier protein + Cold adapted KDO(2)-lipid (A) in the cytosol. Endotoxin Synthesis (myristoyl transferase), no gene assigned.
- ATP [cytosol] + H2O [cytosol] + Cold adapted KDO(2)-lipid (A) [cytosol] → ADP [cytosol] + H+ [cytosol] + Phosphate [cytosol] + Cold adapted KDO(2)-lipid (A) [periplasm]. Lipid (cold) A transport via ABC system (periplasm), encoded by WP_012682128.1.
- Cold adapted KDO(2)-lipid (A) [periplasm] → Cold adapted KDO(2)-lipid (A) [extracellular space]. Cold lipid A transport via vector (periplasm to extracellular), no gene assigned.
- Sedoheptulose 7-phosphate → D-Glycero-D-manno-heptose 7-phosphate in the cytosol. Sedoheptulose 7-phosphate isomerase (EC 5.3.1.28), encoded by WP_015895116.1.
- ATP + D-Glycero-D-manno-heptose 7-phosphate → ADP + D-Glycero-D-manno-heptose 1,7-bisphosphate + H+ in the cytosol. D-glycero-D-manno-heptose 7-phosphate kinase, encoded by WP_052574348.1.
- D-Glycero-D-manno-heptose 1,7-bisphosphate + H2O → D-Glycero-D-manno-heptose 1-phosphate + Phosphate in the cytosol. D-glycero-D-manno-heptose 1,7-bisphosphate phosphatase, encoded by WP_012682770.1.
- ATP + D-Glycero-D-manno-heptose 1-phosphate + H+ → ADP-D-glycero-D-manno-heptose + Diphosphate in the cytosol. D-glycero-D-manno-hepose 1-phosphate adenyltransferase (EC 2.7.7.70), encoded by WP_052574348.1.
- ADP-D-glycero-D-manno-heptose → ADP-L-glycero-D-manno-heptose in the cytosol. ADP-D-glycero-D-manno-heptose epimerase (EC 5.1.3.20), encoded by WP_015895011.1.
- NAD+ + UDP-N-acetyl-D-glucosamine ⇌ H+ + NADH + UDP-2-acetamido-2-deoxy-alpha-D-ribo-hexopyranos-3-ulose in the cytosol. UDP-N-acetylglucosamine 3-dehydrogenase, NAD-dependent, encoded by WP_012683079.1.
- L-Glutamate + UDP-2-acetamido-2-deoxy-alpha-D-ribo-hexopyranos-3-ulose ⇌ 2-Oxoglutarate + UDP-2-N-acetylglucose-2,3-diamine in the cytosol. UDP-2-acetamido-2-deoxy-alpha-D-ribo-hexopyranos-3-ulose 3-aminotransferase, encoded by WP_052574183.1.
- L-Glutamate + UDP-4-keto-pyranose ⇌ 2-Oxoglutarate + Uridine 5''-diphospho-{beta}-4-deoxy-4-amino-L-arabinose in the cytosol. UDP-4''-ketopentose:UDP-4-amino-4-deoxy-L-arabinose aminotransferase (EC 2.6.1.87), no gene assigned.
- NAD+ + UDP-D-glucuronate → CO2 + NADH + UDP-4-keto-pyranose in the cytosol. UDP-glucuronate C-4'' decarboxylase (EC 1.1.1.305), no gene assigned.
- Undecaprenyl phosphate-4-amino-4-deoxy-L-arabinose [cytosol] → Undecaprenyl phosphate-4-amino-4-deoxy-L-arabinose [periplasm]. Transport (cytoplasm to periplasm), no gene assigned.

Genes: WP_015895011.1, WP_012683584.1, WP_015894932.1, WP_012682128.1, WP_052574348.1, WP_012682770.1, WP_015894230.1, WP_012683642.1, WP_012683114.1, WP_041266254.1, WP_041266255.1, WP_041265388.1, WP_083765430.1, WP_015895116.1, WP_012683082.1, WP_012683076.1, WP_012683079.1, WP_052574183.1, WP_012683078.1, WP_012683077.1, WP_012683054.1

Subsystem: Lipopolysaccharide Biosynthesis / Recycling